Oxidative Phosphorylation in Riemerella anatipestifer ATCC 11845 = DSM 15868
Subsystem of KBase model GCF_000252855.1, a genome-scale metabolic model of Riemerella anatipestifer ATCC 11845 = DSM 15868. It holds 4 reactions and 4 genes.
The model file names no subsystems; reactions are grouped by the subsystem or pathway that their identifiers have in BiGG, VMH, KEGG or MetaCyc, so a group may be only a fragment of its pathway.

reaction | equation | compartment | EC | gene rule | PMID
rxn10126_c0: succinate dehyrdogenase | FADH2 + Ubiquinone-8 → FAD + H+ + Ubiquinol-8 | cytosol | - | RA0C_RS04880 and RA0C_RS04885 | -
rxn08976_c0: quinone reductase | NADH + H+ + 2-Demethylmenaquinone 8 → NAD + 2-Demethylmenaquinol 8 | cytosol | 1.6.5.2, 1.6.5.3 | RA0C_RS02990 | -
rxn08971_c0: NADH dehydrogenase (menaquinone-8 & 0 protons) | NADH + H+ + Menaquinone 8 → NAD + Menaquinol 8 | cytosol | 1.6.5.3 | RA0C_RS02990 | -
rxn10806_c0: cytochrome oxidase bd (menaquinol-8: 2 protons) | 0.5 O2 [cytosol] + 2 H+ [cytosol] + Menaquinol 8 [cytosol] → H2O [cytosol] + 2 H+ [extracellular space] + Menaquinone 8 [cytosol] | several | - | RA0C_RS04890 | -

Genes: RA0C_RS04880, RA0C_RS04885, RA0C_RS02990, RA0C_RS04890